KBase model GCF_000341345.1: Glyoxylate and dicarboxylate metabolism
Organism: Corynebacterium halotolerans YIM 70093 = DSM 44683
5 reactions and 15 genes.
The model file names no subsystems; reactions are grouped by the subsystem or pathway that their identifiers have in BiGG, VMH, KEGG or MetaCyc, so a group may be only a fragment of its pathway.

1. isocitrate glyoxylate-lyase (succinate-forming), EC 4.1.3.1
   Isocitrate ⇌ Succinate + Glyoxalate  (cytosol)
   Genes: A605_RS04635
   KEGG R00479

2. aldehyde dehydrogenase (glyoxylate, NAD)
   H2O + NAD + Glyoxalate ⇌ NADH + 2 H+ + Oxalate  (cytosol)
   Genes: A605_RS07315 and A605_RS12915 and A605_RS00830 and A605_RS05555 and A605_RS14095 and A605_RS02660

3. hydrogen-peroxide:hydrogen-peroxide oxidoreductase, EC 1.11.1.21, 1.11.1.6
   2 H2O2 → 2 H2O + O2  (cytosol)
   Genes: A605_RS01615 and A605_RS05310 and A605_RS01470
   KEGG R00009

4. Formate:NAD+ oxidoreductase, EC 1.17.1.9, 1.2.1.2
   NAD + Formate → NADH + CO2  (cytosol)
   Genes: (A605_RS05380 and A605_RS05375) or A605_RS05385 or A605_RS02605
   KEGG R00519

5. 2-Phosphoglycolate phosphohydrolase, EC 3.1.3.18
   H2O + 2-Phosphoglycolate → Phosphate + Glycolate  (cytosol)
   Genes: A605_RS10110
   KEGG R01334